Pathway: Metabolic pathways - Shewanella glacialimarina (part 4 of 8)
KEGG pathway sgla01100
Organism: Shewanella glacialimarina (Prokaryotes > Bacteria > other Gammaproteobacteria > Shewanella)
Derived from the reference map by orthology, which does not show that the pathway is active here.
Only part of this genome's gene assignments is listed here.

## Glycine cleavage system (module M00621, complete in this genome)
3. Dihydrolipoylprotein <=> Lipoylprotein. Dihydrolipoylprotein + NAD+ <=> Lipoylprotein + NADH + H+ (R03815, EC 1.8.1.4). Catalysed by dihydrolipoyl dehydrogenase: lpdA.
4. From the substrate of step 2: Glycine + Tetrahydrofolate <=> Ammonia + 5,10-Methylenetetrahydrofolate. Glycine + Tetrahydrofolate + NAD+ <=> 5,10-Methylenetetrahydrofolate + Ammonia + CO2 + NADH + H+ (R01221, EC 1.4.1.27). Catalysed by glycine cleavage system P protein (glycine dehydrogenase): gcvP; dihydrolipoyl dehydrogenase: lpdA; glycine cleavage system T protein (aminomethyltransferase): gcvT; glycine cleavage system H protein: gcvH (FJ709_03220).

## Dissimilatory nitrate reduction, nitrate => ammonia (module M00530, complete in this genome)
1. Nitrate <=> Nitrite. Nitrite + Acceptor + H2O <=> Nitrate + Reduced acceptor (R00798, EC 1.7.99.-). Catalysed by assimilatory nitrate reductase catalytic subunit: FJ709_06695; nitrate reductase (cytochrome): napA (FJ709_11655); nitrate reductase (cytochrome), electron transfer subunit: FJ709_11650. Alternatively: 2 Ferrocytochrome + Nitrate <=> 2 Ferricytochrome + Nitrite + H2O (R03071, EC 1.9.6.1). Catalysed by nitrate reductase (cytochrome): napA.
2. Nitrite <=> Ammonia. Ammonia + 3 NAD+ + 2 H2O <=> Nitrite + 3 NADH + 3 H+ (R00787, EC 1.7.1.15). Catalysed by nitrite reductase (NADH) large subunit: nirB (FJ709_06715); nitrite reductase (NADH) small subunit: nirD (FJ709_06720). Alternatively: Ammonia + 2 H2O + 6 Ferricytochrome c <=> Nitrite + 6 Ferrocytochrome c + 6 H+ (R05712, EC 1.7.2.2). Catalysed by nitrite reductase (cytochrome c-552): FJ709_14935, nrfA (FJ709_15710).

## Leucine biosynthesis, 2-oxoisovalerate => 2-oxoisocaproate (module M00432, complete in this genome)
1. 3-Methyl-2-oxobutanoic acid + Acetyl-CoA <=> alpha-Isopropylmalate. alpha-Isopropylmalate + CoA <=> Acetyl-CoA + 3-Methyl-2-oxobutanoic acid + H2O (R01213, EC 2.3.3.13). Catalysed by 2-isopropylmalate synthase: leuA (FJ709_18125).
2. alpha-Isopropylmalate => (2R,3S)-3-Isopropylmalate. alpha-Isopropylmalate <=> 2-Isopropylmaleate + H2O (R03968, EC 4.2.1.33). Catalysed by 3-isopropylmalate/(R)-2-methylmalate dehydratase large subunit: leuC (FJ709_18115); 3-isopropylmalate/(R)-2-methylmalate dehydratase small subunit: leuD (FJ709_18110). Then: (2R,3S)-3-Isopropylmalate <=> 2-Isopropylmaleate + H2O (R04001, EC 4.2.1.33). Catalysed by 3-isopropylmalate/(R)-2-methylmalate dehydratase large subunit: leuC; 3-isopropylmalate/(R)-2-methylmalate dehydratase small subunit: leuD.
3. (2R,3S)-3-Isopropylmalate <=> 4-Methyl-2-oxopentanoate. (2R,3S)-3-Isopropylmalate + NAD+ <=> (2S)-2-Isopropyl-3-oxosuccinate + NADH + H+ (R04426, EC 1.1.1.85). Catalysed by 3-isopropylmalate dehydrogenase: leuB (FJ709_18120). Then: 4-Methyl-2-oxopentanoate + CO2 <=> (2S)-2-Isopropyl-3-oxosuccinate (R01652). Non-enzymatic.

## dTDP-L-Rha biosynthesis, Glc-1P => dTDP-L-Rha (module M00793, complete in this genome)
1. D-Glucose 1-phosphate <=> dTDP-glucose. dTTP + D-Glucose 1-phosphate <=> Diphosphate + dTDP-glucose (R02328, EC 2.7.7.24). Catalysed by glucose-1-phosphate thymidylyltransferase: rfbA (FJ709_05455).
2. dTDP-glucose <=> dTDP-4-oxo-6-deoxy-D-glucose. dTDP-glucose <=> dTDP-4-oxo-6-deoxy-D-glucose + H2O (R06513, EC 4.2.1.46). Catalysed by dTDP-glucose 4,6-dehydratase: rfbB (FJ709_05450).
3. dTDP-4-oxo-6-deoxy-D-glucose <=> dTDP-4-dehydro-beta-L-rhamnose (R06514, EC 5.1.3.13). Catalysed by dTDP-4-dehydrorhamnose 3,5-epimerase: rfbC (FJ709_05465).
4. dTDP-4-dehydro-beta-L-rhamnose <=> dTDP-L-rhamnose. dTDP-L-rhamnose + NADP+ <=> dTDP-4-dehydro-beta-L-rhamnose + NADPH + H+ (R02777, EC 1.1.1.133). Catalysed by dTDP-4-dehydrorhamnose reductase: rfbD (FJ709_05460).

## Glycogen biosynthesis, glucose-1P => glycogen/starch (module M00854, complete in this genome)
1. D-Glucose 1-phosphate <=> UDP-glucose. UTP + D-Glucose 1-phosphate <=> Diphosphate + UDP-glucose (R00289, EC 2.7.7.9). Catalysed by UTP--glucose-1-phosphate uridylyltransferase: galU (FJ709_07040).
2. UDP-glucose <=> Amylose. Reaction R00292.
3. From the substrate of step 1: D-Glucose 1-phosphate <=> ADP-glucose. ATP + D-Glucose 1-phosphate <=> Diphosphate + ADP-glucose (R00948, EC 2.7.7.27). Catalysed by glucose-1-phosphate adenylyltransferase: glgC (FJ709_09425).
4. ADP-glucose <=> Amylose. ADP-glucose + Amylose <=> ADP + Amylose (R02421, EC 2.4.1.21). Catalysed by starch synthase: FJ709_09430.
5. Amylose <=> Starch (R02110, EC 2.4.1.18). Catalysed by 1,4-alpha-glucan branching enzyme: glgB (FJ709_09410).

## Lipoic acid biosynthesis, plants and bacteria, octanoyl-ACP => dihydrolipoyl-E2/H (module M00881, complete in this genome)
1. Octanoyl-[acp] <=> [Lipoyl-carrier protein E2]-N6-octanoyl-L-lysine. Octanoyl-[acp] + Lipoyl-carrier protein E2 <=> [Lipoyl-carrier protein E2]-N6-octanoyl-L-lysine + Acyl-carrier protein (R12427, EC 2.3.1.181). Catalysed by lipoyl(octanoyl) transferase: lipB (FJ709_04125).
2. [Lipoyl-carrier protein E2]-N6-octanoyl-L-lysine <=> Enzyme N6-(dihydrolipoyl)lysine. [Lipoyl-carrier protein E2]-N6-octanoyl-L-lysine + [Fe-S] cluster scaffold protein carrying a [4Fe-4S]2+ cluster + 2 S-Adenosyl-L-methionine + 2 Reduced [2Fe-2S] ferredoxin + 8 H+ <=> Enzyme N6-(dihydrolipoyl)lysine + [Fe-S] cluster scaffold protein + 2 Hydrogen sulfide + 4 Fe2+ + 2 L-Methionine + 2 5'-Deoxyadenosine + 2 Oxidized [2Fe-2S] ferredoxin (R12423, EC 2.8.1.8). Catalysed by lipoyl synthase: lipA (FJ709_04120).
3. From the substrate of step 1: Octanoyl-[acp] <=> [Glycine cleavage system H]-N6-octanoyl-L-lysine. Octanoyl-[acp] + Glycine cleavage system H <=> [Glycine cleavage system H]-N6-octanoyl-L-lysine + Acyl-carrier protein (R12428, EC 2.3.1.181). Catalysed by lipoyl(octanoyl) transferase: lipB.
4. [Glycine cleavage system H]-N6-octanoyl-L-lysine <=> Dihydrolipoylprotein. [Glycine cleavage system H]-N6-octanoyl-L-lysine + [Fe-S] cluster scaffold protein carrying a [4Fe-4S]2+ cluster + 2 S-Adenosyl-L-methionine + 2 Reduced [2Fe-2S] ferredoxin + 8 H+ <=> Dihydrolipoylprotein + [Fe-S] cluster scaffold protein + 2 Hydrogen sulfide + 4 Fe2+ + 2 L-Methionine + 2 5'-Deoxyadenosine + 2 Oxidized [2Fe-2S] ferredoxin (R12424, EC 2.8.1.8). Catalysed by lipoyl synthase: lipA.

## UDP-MurNAc biosynthesis, anhMurNAc => UDP-MurNAc (module M00996, complete in this genome)
1. 1,6-Anhydro-N-acetyl-beta-muramate <=> N-Acetylmuramic acid 6-phosphate. ATP + 1,6-Anhydro-N-acetyl-beta-muramate + H2O <=> ADP + N-Acetylmuramic acid 6-phosphate (R12755, EC 2.7.1.170). Catalysed by anhydro-N-acetylmuramic acid kinase: FJ709_14480.
2. N-Acetylmuramic acid 6-phosphate <=> N-Acetylmuramate. N-Acetylmuramic acid 6-phosphate + H2O <=> N-Acetylmuramate + Orthophosphate (R11785, EC 3.1.3.105). Catalysed by N-acetyl-D-muramate 6-phosphate phosphatase: FJ709_09860.
3. N-Acetylmuramate <=> N-Acetylmuramic acid alpha-1-phosphate. N-Acetylmuramate + ATP <=> N-Acetylmuramic acid alpha-1-phosphate + ADP (R11024, EC 2.7.1.221). Catalysed by N-acetylmuramate 1-kinase: FJ709_04525.
4. N-Acetylmuramic acid alpha-1-phosphate <=> UDP-N-acetylmuramate. N-Acetylmuramic acid alpha-1-phosphate + UTP <=> UDP-N-acetylmuramate + Diphosphate (R11025, EC 2.7.7.99). Catalysed by N-acetyl-alpha-D-muramate 1-phosphate uridylyltransferase: FJ709_04530.

## Serine biosynthesis, glycerate-3P => serine (module M00020, complete in this genome)
1. 3-Phospho-D-glycerate <=> 3-Phosphonooxypyruvate. 3-Phospho-D-glycerate + NAD+ <=> 3-Phosphonooxypyruvate + NADH + H+ (R01513, EC 1.1.1.95). Catalysed by D-3-phosphoglycerate dehydrogenase / 2-oxoglutarate reductase: serA (FJ709_16910).
2. 3-Phosphonooxypyruvate <=> O-Phospho-L-serine. O-Phospho-L-serine + 2-Oxoglutarate <=> 3-Phosphonooxypyruvate + L-Glutamate (R04173, EC 2.6.1.52). Catalysed by phosphoserine aminotransferase: serC.
3. O-Phospho-L-serine <=> L-Serine. O-Phospho-L-serine + H2O <=> L-Serine + Orthophosphate (R00582, EC 3.1.3.3). Catalysed by phosphoserine phosphatase: serB (FJ709_04820).

## Phenylalanine biosynthesis, chorismate => phenylpyruvate => phenylalanine (module M00024, complete in this genome)
1. Chorismate <=> Prephenate (R01715, EC 5.4.99.5). Catalysed by chorismate mutase / prephenate dehydratase: FJ709_04900; chorismate mutase / prephenate dehydrogenase: tyrA (FJ709_04890).
2. Prephenate <=> Phenylpyruvate. Prephenate <=> Phenylpyruvate + H2O + CO2 (R01373, EC 4.2.1.51). Catalysed by chorismate mutase / prephenate dehydratase: FJ709_04900.
3. Phenylpyruvate <=> L-Phenylalanine. L-Phenylalanine + 2-Oxoglutarate <=> Phenylpyruvate + L-Glutamate (R00694, EC 2.6.1.1, 2.6.1.57, 2.6.1.9). Catalysed by aspartate aminotransferase: FJ709_09840; histidinol-phosphate aminotransferase: FJ709_10930; aromatic-amino-acid transaminase: FJ709_09600.

## Proline biosynthesis, glutamate => proline (module M00015, complete in this genome)
1. L-Glutamate <=> L-Glutamyl 5-phosphate. ATP + L-Glutamate <=> ADP + L-Glutamyl 5-phosphate (R00239, EC 2.7.2.11). Catalysed by glutamate 5-kinase: proB (FJ709_00865), proB (FJ709_14760).
2. L-Glutamyl 5-phosphate <=> L-Glutamate 5-semialdehyde. L-Glutamate 5-semialdehyde + Orthophosphate + NADP+ <=> L-Glutamyl 5-phosphate + NADPH + H+ (R03313, EC 1.2.1.41). Catalysed by glutamate-5-semialdehyde dehydrogenase: FJ709_00860, FJ709_14755.
3. L-Glutamate 5-semialdehyde <=> (S)-1-Pyrroline-5-carboxylate. L-Glutamate 5-semialdehyde <=> (S)-1-Pyrroline-5-carboxylate + H2O (R03314). Non-enzymatic.
4. (S)-1-Pyrroline-5-carboxylate <=> L-Proline. L-Proline + NADP+ <=> (S)-1-Pyrroline-5-carboxylate + NADPH + H+ (R01251, EC 1.5.1.2). Catalysed by pyrroline-5-carboxylate reductase: FJ709_05225.

## Betaine biosynthesis, choline => betaine (module M00555, complete in this genome)
1. Choline <=> Betaine aldehyde. Choline + Acceptor <=> Betaine aldehyde + Reduced acceptor (R01025, EC 1.1.99.1). Catalysed by choline dehydrogenase: betA (FJ709_08970).
2. Betaine aldehyde <=> Betaine. Betaine aldehyde + NAD+ + H2O <=> Betaine + NADH + 2 H+ (R02565, EC 1.2.1.8). Catalysed by betaine-aldehyde dehydrogenase: betB (FJ709_08975). Alternatively: Betaine aldehyde + NADP+ + H2O <=> Betaine + NADPH + 2 H+ (R02566, EC 1.2.1.8). Catalysed by betaine-aldehyde dehydrogenase: betB.

## Phosphatidylethanolamine (PE) biosynthesis, PA => PS => PE (module M00093, complete in this genome)
1. Phosphatidate <=> CDP-diacylglycerol. CTP + Phosphatidate <=> Diphosphate + CDP-diacylglycerol (R01799, EC 2.7.7.41). Catalysed by phosphatidate cytidylyltransferase: FJ709_12030.
2. CDP-diacylglycerol <=> Phosphatidylserine. CDP-diacylglycerol + L-Serine <=> CMP + Phosphatidylserine (R01800, EC 2.7.8.8). Catalysed by CDP-diacylglycerol---serine O-phosphatidyltransferase: pssA (FJ709_09770).
3. Phosphatidylserine <=> Phosphatidylethanolamine. Phosphatidylserine <=> Phosphatidylethanolamine + CO2 (R02055, EC 4.1.1.65). Catalysed by phosphatidylserine decarboxylase: psd (FJ709_16540).

## Arginine biosynthesis, ornithine => arginine (module M00844, complete in this genome)
1. Carbamoyl phosphate + L-Ornithine <=> L-Citrulline. Carbamoyl phosphate + L-Ornithine <=> Orthophosphate + L-Citrulline (R01398, EC 2.1.3.3). Catalysed by ornithine carbamoyltransferase: FJ709_18495.
2. L-Citrulline + L-Aspartate <=> N-(L-Arginino)succinate. ATP + L-Citrulline + L-Aspartate <=> AMP + Diphosphate + N-(L-Arginino)succinate (R01954, EC 6.3.4.5). Catalysed by argininosuccinate synthase: FJ709_18490.
3. N-(L-Arginino)succinate <=> L-Arginine + Fumarate. N-(L-Arginino)succinate <=> Fumarate + L-Arginine (R01086, EC 4.3.2.1). Catalysed by argininosuccinate lyase: argH (FJ709_18485).

## Cysteine biosynthesis, serine => cysteine (module M00021, complete in this genome)
1. L-Serine <=> O-Acetyl-L-serine. L-Serine + Acetyl-CoA <=> O-Acetyl-L-serine + CoA (R00586, EC 2.3.1.30). Catalysed by serine O-acetyltransferase: cysE (FJ709_07485).
2. O-Acetyl-L-serine + Hydrogen sulfide <=> L-Cysteine. O-Acetyl-L-serine + Hydrogen sulfide <=> L-Cysteine + Acetate (R00897, EC 2.5.1.47). Catalysed by cysteine synthase: cysK (FJ709_07245), FJ709_10420.

## Glutathione biosynthesis, glutamate => glutathione (module M00118, complete in this genome)
1. L-Glutamate <=> gamma-L-Glutamyl-L-cysteine. ATP + L-Glutamate + L-Cysteine <=> ADP + Orthophosphate + gamma-L-Glutamyl-L-cysteine (R00894, EC 6.3.2.2). Catalysed by glutamate---cysteine ligase: FJ709_13925.
2. gamma-L-Glutamyl-L-cysteine <=> Glutathione. ATP + gamma-L-Glutamyl-L-cysteine + Glycine <=> ADP + Orthophosphate + Glutathione (R00497, EC 6.3.2.3). Catalysed by glutathione synthase: gshB (FJ709_16605).

## Phosphate acetyltransferase-acetate kinase pathway, acetyl-CoA => acetate (module M00579, complete in this genome)
1. Acetyl-CoA <=> Acetyl phosphate. Acetyl-CoA + Orthophosphate <=> CoA + Acetyl phosphate (R00230, EC 2.3.1.8). Catalysed by phosphate acetyltransferase: FJ709_07205.
2. Acetyl phosphate <=> Acetate. ATP + Acetate <=> ADP + Acetyl phosphate (R00315, EC 2.7.2.1). Catalysed by acetate kinase: FJ709_07210.

## Glycogen degradation, glycogen => glucose-6P (module M00855, complete in this genome)
1. Starch <=> D-Glucose 1-phosphate. Starch + Orthophosphate <=> Amylose + D-Glucose 1-phosphate (R02111, EC 2.4.1.1). Catalysed by glycogen phosphorylase: FJ709_09420; 4-alpha-glucanotransferase: malQ (FJ709_09405); pullulanase: pulA (FJ709_13820).
2. D-Glucose 1-phosphate <=> D-Glucose 6-phosphate (R08639, EC 5.4.2.2). Catalysed by phosphoglucomutase: FJ709_09485.

## Proline degradation, proline => glutamate (module M00970, complete in this genome)
1. L-Proline <=> (S)-1-Pyrroline-5-carboxylate. L-Proline + Quinone <=> (S)-1-Pyrroline-5-carboxylate + Hydroquinone (R01253, EC 1.5.5.2). Catalysed by RHH-type transcriptional regulator, proline utilization regulon repressor / proline dehydrogenase / delta 1-pyrroline-5-carboxylate dehydrogenase: putA (FJ709_16825).
2. (S)-1-Pyrroline-5-carboxylate <=> L-Glutamate 5-semialdehyde. L-Glutamate 5-semialdehyde <=> (S)-1-Pyrroline-5-carboxylate + H2O (R03314). Non-enzymatic.
3. L-Glutamate 5-semialdehyde <=> L-Glutamate. L-Glutamate 5-semialdehyde + NADP+ + H2O <=> L-Glutamate + NADPH + H+ (R13148, EC 1.2.1.88). Catalysed by RHH-type transcriptional regulator, proline utilization regulon repressor / proline dehydrogenase / delta 1-pyrroline-5-carboxylate dehydrogenase: putA.

## GDP-L-Fuc biosynthesis, GDP-Man => GDP-L-Fuc (module M01016, complete in this genome)
1. GDP-mannose <=> GDP-4-dehydro-6-deoxy-D-mannose. GDP-mannose <=> GDP-4-dehydro-6-deoxy-D-mannose + H2O (R00888, EC 4.2.1.47). Catalysed by GDPmannose 4,6-dehydratase: gmd (FJ709_06980).
2. GDP-4-dehydro-6-deoxy-D-mannose <=> GDP-L-fucose. GDP-L-fucose + NADP+ <=> GDP-4-dehydro-6-deoxy-D-mannose + NADPH + H+ (R05692, EC 1.1.1.271). Catalysed by GDP-L-fucose synthase: FJ709_06985.

## UDP-GlcA/GalA biosynthesis, UDP-Glc => UDP-GlcA => UDP-GalA (module M00999, complete in this genome)
1. UDP-glucose <=> UDP-glucuronate. UDP-glucose + H2O + 2 NAD+ <=> UDP-glucuronate + 2 NADH + 2 H+ (R00286, EC 1.1.1.22). Catalysed by UDPglucose 6-dehydrogenase: FJ709_06945.
2. UDP-glucuronate <=> UDP-D-galacturonate (R01385, EC 5.1.3.6). Catalysed by UDP-glucuronate 4-epimerase: FJ709_06950.

## Reductive pentose phosphate cycle (Calvin cycle) (module M00165, partly present)
1. CO2 + D-Ribulose 1,5-bisphosphate <=> 3-Phospho-D-glycerate. Reaction R00024.
2. 3-Phospho-D-glycerate <=> 3-Phospho-D-glyceroyl phosphate. Reaction R01512 (FJ709_15575), as in step 4 of module M00003.
3. 3-Phospho-D-glyceroyl phosphate <=> D-Glyceraldehyde 3-phosphate. Reaction R01061 (FJ709_10190, gap), as in step 5 of module M00003.
4. D-Glyceraldehyde 3-phosphate <=> Glycerone phosphate. Reaction R01015 (FJ709_04710), as in step 6 of module M00003.
5. D-Glyceraldehyde 3-phosphate + Glycerone phosphate <=> D-Fructose 1,6-bisphosphate. Reaction R01068 (FJ709_15570), as in step 7 of module M00003.
6. D-Fructose 1,6-bisphosphate <=> D-Fructose 6-phosphate. Reaction R00762 (FJ709_16925), as in step 8 of module M00003.
7. D-Fructose 6-phosphate + D-Glyceraldehyde 3-phosphate <=> D-Erythrose 4-phosphate + D-Xylulose 5-phosphate. Reaction R01067 (tkt), as in step 8 of module M00004.
8. D-Erythrose 4-phosphate + Glycerone phosphate <=> Sedoheptulose 1,7-bisphosphate. Sedoheptulose 1,7-bisphosphate <=> Glycerone phosphate + D-Erythrose 4-phosphate (R01829, EC 4.1.2.13). Catalysed by fructose-bisphosphate aldolase, class II: FJ709_15570.
9. From the product of step 7: D-Erythrose 4-phosphate + D-Fructose 6-phosphate <=> Sedoheptulose 7-phosphate + D-Glyceraldehyde 3-phosphate. Reaction R08575 (tal), as in step 7 of module M00004.
10. From the product of step 8: Sedoheptulose 1,7-bisphosphate <=> Sedoheptulose 7-phosphate. Reaction R01845.
11. Sedoheptulose 7-phosphate + D-Glyceraldehyde 3-phosphate <=> D-Ribose 5-phosphate + D-Xylulose 5-phosphate. Reaction R01641 (tkt), as in step 6 of module M00004.
12. D-Ribose 5-phosphate <=> D-Ribulose 5-phosphate. Reaction R01056 (rpiA), as in step 5 of module M00004.
13. From the product of step 11: D-Xylulose 5-phosphate <=> D-Ribulose 5-phosphate. Reaction R01529 (FJ709_01660), as in step 4 of module M00004.
14. D-Ribulose 5-phosphate <=> D-Ribulose 1,5-bisphosphate. ATP + D-Ribulose 5-phosphate <=> ADP + D-Ribulose 1,5-bisphosphate (R01523, EC 2.7.1.19). Catalysed by phosphoribulokinase: FJ709_16375.

## Cobalamin biosynthesis, cobyrinate a,c-diamide => cobalamin (module M00122, partly present)
1. Cob(II)yrinate a,c diamide <=> Adenosyl cobyrinate a,c diamide. 2 ATP + 2 Cob(II)yrinate a,c diamide + [Reduced NADPH---hemoprotein reductase] <=> 2 Triphosphate + 2 Adenosyl cobyrinate a,c diamide + [Oxidized NADPH---hemoprotein reductase] (R12184, EC 2.5.1.17). Catalysed by cob(I)alamin adenosyltransferase: cobO (FJ709_04010).
2. Adenosyl cobyrinate a,c diamide <=> Adenosyl cobyrinate hexaamide. Adenosyl cobyrinate a,c diamide + 4 L-Glutamine + 4 ATP + 4 H2O <=> Adenosyl cobyrinate hexaamide + 4 L-Glutamate + 4 Orthophosphate + 4 ADP (R05225, EC 6.3.5.10). Catalysed by adenosylcobyric acid synthase: FJ709_04005.
3. Adenosyl cobyrinate hexaamide <=> Adenosyl cobinamide. ATP + Adenosyl cobyrinate hexaamide + (R)-1-Aminopropan-2-ol <=> ADP + Orthophosphate + Adenosyl cobinamide (R07302, EC 6.3.1.10). Catalysed by adenosylcobinamide-phosphate synthase: FJ709_14450.
4. Adenosyl cobinamide <=> Adenosyl cobinamide phosphate. Adenosyl cobinamide + ATP <=> Adenosyl cobinamide phosphate + ADP (R05221, EC 2.7.1.156). Catalysed by adenosylcobinamide kinase / adenosylcobinamide-phosphate guanylyltransferase: cobU (FJ709_04000). Alternatively: Adenosyl cobinamide + GTP <=> Adenosyl cobinamide phosphate + GDP (R06558, EC 2.7.1.156). Catalysed by adenosylcobinamide kinase / adenosylcobinamide-phosphate guanylyltransferase: cobU.
- Alternative to steps 3-4: Adenosyl cobyrinate hexaamide <=> Adenosyl cobinamide phosphate. Adenosyl cobyrinate hexaamide + D-1-Aminopropan-2-ol O-phosphate + ATP <=> Adenosyl cobinamide phosphate + ADP + Orthophosphate (R06529, EC 6.3.1.10). Catalysed by adenosylcobinamide-phosphate synthase: FJ709_14450.
5. Adenosyl cobinamide phosphate <=> Adenosine-GDP-cobinamide. Adenosyl cobinamide phosphate + GTP <=> Adenosine-GDP-cobinamide + Diphosphate (R05222, EC 2.7.7.62). Catalysed by adenosylcobinamide kinase / adenosylcobinamide-phosphate guanylyltransferase: cobU.
6. New starting compound: Dimethylbenzimidazole <=> N1-(5-Phospho-alpha-D-ribosyl)-5,6-dimethylbenzimidazole. Nicotinate D-ribonucleotide + Dimethylbenzimidazole <=> Nicotinate + N1-(5-Phospho-alpha-D-ribosyl)-5,6-dimethylbenzimidazole + H+ (R04148, EC 2.4.2.21). Catalysed by nicotinate-nucleotide--dimethylbenzimidazole phosphoribosyltransferase: cobT (FJ709_03990).
7. N1-(5-Phospho-alpha-D-ribosyl)-5,6-dimethylbenzimidazole <=> alpha-Ribazole. Reaction R04594.
8. Adenosine-GDP-cobinamide + alpha-Ribazole <=> Cobamide coenzyme. Cobamide coenzyme + GMP <=> Adenosine-GDP-cobinamide + alpha-Ribazole (R05223, EC 2.7.8.26). Catalysed by adenosylcobinamide-GDP ribazoletransferase: FJ709_03995.

## Reductive citrate cycle (Arnon-Buchanan cycle) (module M00173, partly present)
1. Acetyl-CoA <=> Pyruvate. Reaction R01196 or R10866.
2. Pyruvate <=> Phosphoenolpyruvate. ATP + Pyruvate + H2O <=> AMP + Phosphoenolpyruvate + Orthophosphate (R00199, EC 2.7.9.2). Catalysed by pyruvate, water dikinase: ppsA (FJ709_07870).
3. Phosphoenolpyruvate <=> Oxaloacetate. Orthophosphate + Oxaloacetate <=> H2O + Phosphoenolpyruvate + CO2 (R00345, EC 4.1.1.31). Catalysed by phosphoenolpyruvate carboxylase: FJ709_18515.
4. Oxaloacetate <=> (S)-Malate. Reaction R00342 (mdh), as in step 10 of module M00009.
5. (S)-Malate <=> Fumarate. Reaction R01082 (FJ709_10325, aspA), as in step 9 of module M00009.
6. Fumarate <=> Succinate. Reaction R02164 (FJ709_17500, sdhA, FJ709_08100, sdhC, sdhD, FJ709_17495, FJ709_17505), as in step 8 of module M00009.
7. Succinate <=> Succinyl-CoA. Reaction R00405 (sucD, sucC), as in step 7 of module M00009.
8. Succinyl-CoA <=> 2-Oxoglutarate. Reaction R01197.
9. 2-Oxoglutarate <=> Isocitrate. Reaction R00267 (FJ709_08235), as in step 3 of module M00009.
10. Isocitrate <=> cis-Aconitate. Reaction R01900 (acnA, acnB), as in step 2 of module M00009.
11. cis-Aconitate <=> Citrate. Reaction R01325 (acnA, acnB), as in step 2 of module M00009.
12. Citrate <=> (3S)-Citryl-CoA. Reaction R01322.
13. (3S)-Citryl-CoA <=> Oxaloacetate + Acetyl-CoA. Reaction R00354.

## C5 isoprenoid biosynthesis, non-mevalonate pathway (module M00096, partly present)
1. D-Glyceraldehyde 3-phosphate + Pyruvate <=> 1-Deoxy-D-xylulose 5-phosphate. Pyruvate + D-Glyceraldehyde 3-phosphate <=> 1-Deoxy-D-xylulose 5-phosphate + CO2 (R05636, EC 2.2.1.7). Catalysed by 1-deoxy-D-xylulose-5-phosphate synthase: FJ709_12785.
2. 1-Deoxy-D-xylulose 5-phosphate <=> 2-C-Methyl-D-erythritol 4-phosphate. 2-C-Methyl-D-erythritol 4-phosphate + NADP+ <=> 1-Deoxy-D-xylulose 5-phosphate + NADPH + H+ (R05688, EC 1.1.1.267). Catalysed by 1-deoxy-D-xylulose-5-phosphate reductoisomerase: ispC (FJ709_12025).
3. 2-C-Methyl-D-erythritol 4-phosphate <=> 4-(Cytidine 5'-diphospho)-2-C-methyl-D-erythritol. 2-C-Methyl-D-erythritol 4-phosphate + CTP <=> 4-(Cytidine 5'-diphospho)-2-C-methyl-D-erythritol + Diphosphate (R05633, EC 2.7.7.60). Catalysed by 2-C-methyl-D-erythritol 4-phosphate cytidylyltransferase: ispD (FJ709_14055).
4. 4-(Cytidine 5'-diphospho)-2-C-methyl-D-erythritol <=> 2-Phospho-4-(cytidine 5'-diphospho)-2-C-methyl-D-erythritol. 4-(Cytidine 5'-diphospho)-2-C-methyl-D-erythritol + ATP <=> 2-Phospho-4-(cytidine 5'-diphospho)-2-C-methyl-D-erythritol + ADP (R05634, EC 2.7.1.148). Catalysed by 4-diphosphocytidyl-2-C-methyl-D-erythritol kinase: ispE (FJ709_04295).
5. 2-Phospho-4-(cytidine 5'-diphospho)-2-C-methyl-D-erythritol <=> 2-C-Methyl-D-erythritol 2,4-cyclodiphosphate. 2-Phospho-4-(cytidine 5'-diphospho)-2-C-methyl-D-erythritol <=> 2-C-Methyl-D-erythritol 2,4-cyclodiphosphate + CMP (R05637, EC 4.6.1.12). Catalysed by 2-C-methyl-D-erythritol 2,4-cyclodiphosphate synthase: ispF (FJ709_14050).
6. 2-C-Methyl-D-erythritol 2,4-cyclodiphosphate <=> 1-Hydroxy-2-methyl-2-butenyl 4-diphosphate. 2-C-Methyl-D-erythritol 2,4-cyclodiphosphate + 2 Reduced ferredoxin <=> 1-Hydroxy-2-methyl-2-butenyl 4-diphosphate + H2O + 2 Oxidized ferredoxin (R08689, EC 1.17.7.1). Catalysed by (E)-4-hydroxy-3-methylbut-2-enyl-diphosphate synthase: ispG (FJ709_13415). Alternatively: 1-Hydroxy-2-methyl-2-butenyl 4-diphosphate + H2O + Oxidized flavodoxin <=> 2-C-Methyl-D-erythritol 2,4-cyclodiphosphate + Reduced flavodoxin (R10859, EC 1.17.7.3). Catalysed by (E)-4-hydroxy-3-methylbut-2-enyl-diphosphate synthase: ispG.
7. 1-Hydroxy-2-methyl-2-butenyl 4-diphosphate <=> Isopentenyl diphosphate. 1-Hydroxy-2-methyl-2-butenyl 4-diphosphate + 2 Reduced ferredoxin + 2 H+ <=> Isopentenyl diphosphate + 2 Oxidized ferredoxin + H2O (R05884, EC 1.17.7.4). Catalysed by 4-hydroxy-3-methylbut-2-en-1-yl diphosphate reductase: ispH (FJ709_05030).
8. Isopentenyl diphosphate <=> Dimethylallyl diphosphate. Reaction R01123.

## Pimeloyl-ACP biosynthesis, BioC-BioH pathway, malonyl-ACP => pimeloyl-ACP (module M00572, partly present)
1. Malonyl-[acyl-carrier protein] <=> Malonyl-[acp] methyl ester. S-Adenosyl-L-methionine + Malonyl-[acyl-carrier protein] <=> S-Adenosyl-L-homocysteine + Malonyl-[acp] methyl ester (R09543, EC 2.1.1.197). Catalysed by malonyl-CoA O-methyltransferase: FJ709_12200.
2. Malonyl-[acp] methyl ester <=> 3-Ketoglutaryl-[acp] methyl ester. Malonyl-[acp] methyl ester + Malonyl-[acyl-carrier protein] <=> 3-Ketoglutaryl-[acp] methyl ester + CO2 + Acyl-carrier protein (R10115, EC 2.3.1.179, 2.3.1.41). Catalysed by 3-oxoacyl-[acyl-carrier-protein] synthase I: fabB; 3-oxoacyl-[acyl-carrier-protein] synthase II: fabF.
3. 3-Ketoglutaryl-[acp] methyl ester <=> 3-Hydroxyglutaryl-[acp] methyl ester. 3-Ketoglutaryl-[acp] methyl ester + NADPH + H+ <=> 3-Hydroxyglutaryl-[acp] methyl ester + NADP+ (R10116, EC 1.1.1.100). Catalysed by 3-oxoacyl-[acyl-carrier protein] reductase: fabG, FJ709_11850, FJ709_13160.
4. 3-Hydroxyglutaryl-[acp] methyl ester <=> Enoylglutaryl-[acp] methyl ester. 3-Hydroxyglutaryl-[acp] methyl ester <=> Enoylglutaryl-[acp] methyl ester + H2O (R10117, EC 4.2.1.59). Catalysed by 3-hydroxyacyl-[acyl-carrier-protein] dehydratase: fabZ.
5. Enoylglutaryl-[acp] methyl ester <=> Glutaryl-[acp] methyl ester. Reaction R10118.
6. Glutaryl-[acp] methyl ester <=> 3-Ketopimeloyl-[acp] methyl ester. Glutaryl-[acp] methyl ester + Malonyl-[acyl-carrier protein] <=> 3-Ketopimeloyl-[acp] methyl ester + CO2 + Acyl-carrier protein (R10119, EC 2.3.1.179, 2.3.1.41). Catalysed by 3-oxoacyl-[acyl-carrier-protein] synthase I: fabB; 3-oxoacyl-[acyl-carrier-protein] synthase II: fabF.
7. 3-Ketopimeloyl-[acp] methyl ester <=> 3-Hydroxypimeloyl-[acp] methyl ester. 3-Ketopimeloyl-[acp] methyl ester + NADPH + H+ <=> 3-Hydroxypimeloyl-[acp] methyl ester + NADP+ (R10120, EC 1.1.1.100). Catalysed by 3-oxoacyl-[acyl-carrier protein] reductase: fabG, FJ709_11850, FJ709_13160.
8. 3-Hydroxypimeloyl-[acp] methyl ester <=> Enoylpimeloyl-[acp] methyl ester. 3-Hydroxypimeloyl-[acp] methyl ester <=> Enoylpimeloyl-[acp] methyl ester + H2O (R10121, EC 4.2.1.59). Catalysed by 3-hydroxyacyl-[acyl-carrier-protein] dehydratase: fabZ.
9. Enoylpimeloyl-[acp] methyl ester <=> Pimeloyl-[acyl-carrier protein] methyl ester. Reaction R10122.
10. Pimeloyl-[acyl-carrier protein] methyl ester <=> Pimeloyl-[acyl-carrier protein]. Pimeloyl-[acyl-carrier protein] methyl ester + H2O <=> Pimeloyl-[acyl-carrier protein] + Methanol (R09725, EC 3.1.1.85). Catalysed by pimeloyl-[acyl-carrier protein] methyl ester esterase: bioH (FJ709_01075).

## Ubiquinone biosynthesis, O2-independent, prokaryotes, chorismate (+ polyprenyl-PP) => ubiquinol (module M00989, partly present)
1. Chorismate <=> 4-Hydroxybenzoate. Reaction R01302 (FJ709_00270), as in step 1 of module M00117.
2. 4-Hydroxybenzoate + all-trans-Polyprenyl diphosphate <=> 4-Hydroxy-3-polyprenylbenzoate. Reaction R05000 (FJ709_17180), as in step 2 of module M00117.
3. 4-Hydroxy-3-polyprenylbenzoate <=> 2-Polyprenylphenol. Reaction R04985 (ubiD, FJ709_03545), as in step 3 of module M00117.
4. 2-Polyprenylphenol <=> 2-Polyprenyl-6-hydroxyphenol. 2-Polyprenylphenol + Prephenate + Acceptor <=> 2-Polyprenyl-6-hydroxyphenol + Phenylpyruvate + CO2 + Reduced acceptor (R13439, EC 1.97.1.15). Catalysed by 2-(all-trans-polyprenyl)phenol 6-hydroxylase (prephenate) UbiU: FJ709_14225; 2-(all-trans-polyprenyl)phenol 6-hydroxylase (prephenate) UbiV: FJ709_14230.
5. 2-Polyprenyl-6-hydroxyphenol <=> 2-Polyprenyl-6-methoxyphenol. Reaction R08769 (ubiG), as in step 5 of module M00117.
6. 2-Polyprenyl-6-methoxyphenol <=> 2-Methoxy-6-all-trans-polyprenyl-1,4-benzoquinol. 2-Polyprenyl-6-methoxyphenol + Prephenate + Acceptor <=> 2-Methoxy-6-all-trans-polyprenyl-1,4-benzoquinol + Phenylpyruvate + CO2 + Reduced acceptor (R13440, EC 1.97.1.15). Catalysed by 2-(all-trans-polyprenyl)phenol 6-hydroxylase (prephenate) UbiU: FJ709_14225; 2-(all-trans-polyprenyl)phenol 6-hydroxylase (prephenate) UbiV: FJ709_14230.
7. 2-Methoxy-6-all-trans-polyprenyl-1,4-benzoquinol <=> 5-Methoxy-2-methyl-3-(all-trans-polyprenyl)benzene-1,4-diol. Reaction R09737 (ubiE), as in step 7 of module M00117.
8. 5-Methoxy-2-methyl-3-(all-trans-polyprenyl)benzene-1,4-diol <=> 3-Demethylubiquinol. 5-Methoxy-2-methyl-3-(all-trans-polyprenyl)benzene-1,4-diol + Prephenate + Acceptor <=> 3-Demethylubiquinol + Phenylpyruvate + CO2 + Reduced acceptor (R13441, EC 1.97.1.15). Catalysed by 2-(all-trans-polyprenyl)phenol 6-hydroxylase (prephenate) UbiU: FJ709_14225; 2-(all-trans-polyprenyl)phenol 6-hydroxylase (prephenate) UbiV: FJ709_14230.
9. 3-Demethylubiquinol <=> Ubiquinol. Reaction R12657 (ubiG), as in step 9 of module M00117.

## Methionine salvage pathway (module M00034, partly present)
1. L-Methionine <=> S-Adenosyl-L-methionine. Orthophosphate + Diphosphate + S-Adenosyl-L-methionine <=> ATP + L-Methionine + H2O (R00177, EC 2.5.1.6). Catalysed by S-adenosylmethionine synthetase: FJ709_15590.
2. S-Adenosyl-L-methionine <=> S-Adenosylmethioninamine. S-Adenosyl-L-methionine + H+ <=> S-Adenosylmethioninamine + CO2 (R00178, EC 4.1.1.50). Catalysed by S-adenosylmethionine decarboxylase: FJ709_11015.
3. S-Adenosylmethioninamine <=> 5'-Methylthioadenosine. S-Adenosylmethioninamine + Putrescine <=> 5'-Methylthioadenosine + Spermidine (R01920, EC 2.5.1.16). Catalysed by spermidine synthase: FJ709_16240.
4. 5'-Methylthioadenosine <=> 5-Methylthio-D-ribose. 5'-Methylthioadenosine + H2O <=> Adenine + 5-Methylthio-D-ribose (R01401, EC 3.2.2.9). Catalysed by adenosylhomocysteine nucleosidase: FJ709_14445.
5. 5-Methylthio-D-ribose <=> S-Methyl-5-thio-D-ribose 1-phosphate. Reaction R04143.
- Alternative to steps 4-5: 5'-Methylthioadenosine <=> S-Methyl-5-thio-D-ribose 1-phosphate. 5'-Methylthioadenosine + Orthophosphate <=> Adenine + S-Methyl-5-thio-D-ribose 1-phosphate (R01402, EC 2.4.2.28). Catalysed by purine-nucleoside/S-methyl-5'-thioadenosine phosphorylase / adenosine deaminase: pgeF (FJ709_15485).
6. S-Methyl-5-thio-D-ribose 1-phosphate <=> S-Methyl-5-thio-D-ribulose 1-phosphate. Reaction R04420.
7. S-Methyl-5-thio-D-ribulose 1-phosphate <=> 2,3-Diketo-5-methylthiopentyl-1-phosphate. Reaction R07392.
8. 2,3-Diketo-5-methylthiopentyl-1-phosphate <=> 2-Hydroxy-3-keto-5-methylthiopentenyl-1-phosphate. Reaction R07393.
9. 2-Hydroxy-3-keto-5-methylthiopentenyl-1-phosphate <=> 1,2-Dihydroxy-5-(methylthio)pent-1-en-3-one. Reaction R07394.
- Alternative to steps 8-9: 2,3-Diketo-5-methylthiopentyl-1-phosphate <=> 1,2-Dihydroxy-5-(methylthio)pent-1-en-3-one. 2,3-Diketo-5-methylthiopentyl-1-phosphate + H2O <=> 1,2-Dihydroxy-5-(methylthio)pent-1-en-3-one + Orthophosphate (R07395, EC 3.1.3.77). Catalysed by enolase-phosphatase E1: mtnC (FJ709_19045).
